No description (dengxiao01/model_contorl), a genome-scale metabolic model of Klebsiella pneumoniae subsp. pneumoniae MGH 78578: subsystems with one or two reactions
The model file names no subsystems; reactions are grouped by the subsystem or pathway that their identifiers have in BiGG, VMH, KEGG or MetaCyc, so a group may be only a fragment of its pathway.

Glutamate metabolism
1. mnxr100030, EC 1.4.1.13, 1.4.1.14, 1.4.7.1, 2.4.2.14, 3.5.1.2, 3.5.1.38, 4.3.3.6, 6.3.4.2, 6.3.5.2, 6.3.5.4, 6.3.5.5, 6.3.5.7
   L-glutamine + H2O <=> NH4(+) + L-glutamate  (generic compartment 1)
   Genes: glsA;KPN78578_16060;KPN_01636

Glutamate metabolism;Glutathione metabolism
1. mnxr100074, EC 6.3.2.2
   H(+) + ADP + L-gamma-glutamyl-L-cysteine + phosphate <=> ATP + L-cysteine + L-glutamate  (generic compartment 1)
   Genes: KPN78578_05520;KPN_00563 or gshA;KPN78578_29640;KPN_03019

Glyoxylate Metabolism
1. mnxr100332, EC 1.1.1.21, 1.1.1.26, 1.1.1.79
   H(+) + glyoxylate + NADPH <=> glycolate + NADP(+)  (generic compartment 1)
   Genes: ghrA;KPN78578_10280;KPN_01056 or ghrB;KPN78578_38770;KPN_03915

Citric Acid Cycle
1. mnxr101439, EC 1.1.1.27, 1.1.1.299, 1.1.1.37, 1.1.1.82
   NADH + H(+) + oxaloacetate <=> (S)-malate + NAD(+)  (generic compartment 1)
   Genes: mdh;KPN78578_36130;KPN_03644

Anaplerotic Reactions
1. mnxr101446, EC 1.1.1.38, 1.1.1.39, 1.1.1.40
   NADH + CO2 + pyruvate <=> (S)-malate + NAD(+)  (generic compartment 1)
   Genes: maeA;KPN78578_18170;KPN_01847

Oxidative Phosphorylation
1. mnxr101898, EC 1.6.1.1, 1.6.1.2, 1.6.1.3
   NADH + NADP(+) <=> NADPH + NAD(+)  (generic compartment 1)
   Genes: sthA;udhA;KPN78578_42060;KPN_04251

Pyruvate metabolism
1. mnxr102097, EC 1.1.1.38, 1.1.1.40, 4.1.1.112, 4.1.1.3, 4.1.1.32, 4.1.2.52, 4.1.3.16, 4.1.3.17, 4.1.3.39, 4.4.1.1
   CO2 + pyruvate <=> H(+) + oxaloacetate  (generic compartment 1)
   Genes: maeA;KPN78578_18170;KPN_01847
2. mnxr190509, EC 1.2.1.10, 1.2.1.57
   NADH + acetyl-CoA + H(+) <=> CoA + acetaldehyde + NAD(+)  (generic compartment 1)
   Genes: mhpF;KPN78578_20850;KPN_02118

aminophosphonate metabolism
1. mnxr102340, EC 3.11.1.1
   H(+) + acetaldehyde + phosphate <=> phosphonoacetaldehyde + H2O  (generic compartment 1)
   Genes: phnX;KPN78578_40230;KPN_04064
2. mnxr95497, EC 2.6.1.37
   L-alanine + phosphonoacetaldehyde <=> (2-aminoethyl)phosphonate + pyruvate  (generic compartment 1)
   Genes: phnW;KPN78578_40220;KPN_04063

Glycolysis/Gluconeogenesis/Entner-Doudoroff pathway
1. mnxr102547, EC 5.4.2.1, 5.4.2.11, 5.4.2.12
   (2R)-2-phosphoglycerate <=> (2R)-3-phosphoglycerate  (generic compartment 1)
   Genes: gpmA;KPN78578_07430;KPN_00768 or gpmB;KPN78578_47690;KPN_04850

Phenylalanine, tyrosine and tryptophan biosynthesis
1. mnxr103226, EC 2.5.1.19
   3-phosphoshikimate + phosphoenolpyruvate <=> 5-O-(1-carboxyvinyl)-3-phosphoshikimate + phosphate  (generic compartment 1)
   Genes: aroA;KPN78578_09110;KPN_00936

Cysteine Metabolism
1. mnxr104650, EC 1.8.1.2, 1.8.2.2
   hydrogen sulfide + 3 NADP(+) + 3 H2O <=> 4 H(+) + sulfite + 3 NADPH  (generic compartment 1)
   Genes: cysI;KPN78578_30580;KPN_03118 or cysJ;KPN78578_30590;KPN_03119
2. mnxr96992, EC 4.4.1.15
   hydrogen sulfide + H(+) + pyruvate + NH4(+) <=> D-cysteine + H2O  (generic compartment 1)
   Genes: dcyD;KPN78578_23790;KPN_02417

UREA CYCLE
1. mnxr105153, EC 3.5.1.5
   urea + 2 H(+) + H2O <=> CO2 + 2 NH4(+)  (generic compartment 1)
   Genes: ureC;KPN78578_34020;KPN_03467 or ureB;KPN78578_34010;KPN_03466 or ureA;KPN78578_34000;KPN_03465

Fatty Acid Degradation
1. mnxr108069, EC 5.1.2.3
   (3S)-3-hydroxybutanoyl-CoA <=> (3R)-3-hydroxybutanoyl-CoA  (generic compartment 1)
   Genes: fadB;KPN78578_42840;KPN_04340 or fadJ;KPN78578_26790;KPN_02723

Ascorbate and aldarate metabolism
1. mnxr108070, EC 4.1.2.20
   pyruvate + 2-hydroxy-3-oxopropanoate <=> 2-dehydro-3-deoxy-D-glucarate  (generic compartment 1)
   Genes: garL;KPN78578_35090;KPN_03538

Cofactor biosynthesis: Thiamine (B1)
1. mnxr108194, EC 4.1.99.17
   (S)-S-adenosyl-L-methionine + 5-amino-1-(5-phospho-beta-D-ribosyl)imidazole <=> 5'-deoxyadenosine + 4-amino-2-methyl-5-(phosphooxymethyl)pyrimidine + 3 H(+) + formate + CO + L-methionine  (generic compartment 1)
   Genes: thiC;KPN78578_43110;KPN_04376

Lysine biosynthesis
1. mnxr108727, EC 1.17.1.8
   NADH + (2S,4S)-4-hydroxy-2,3,4,5-tetrahydrodipicolinate + H(+) <=> (S)-2,3,4,5-tetrahydrodipicolinate + NAD(+) + H2O  (generic compartment 1)
   Genes: dapB;KPN78578_00380;KPN_00039

pyrroloquinoline quinone biosynthesis
1. mnxr111016, EC 1.3.3.11
   H(+) + pyrroloquinoline quinone + 2 H2O2 + 2 H2O <=> 6-(2-amino-2-carboxyethyl)-7,8-dioxo-1,2,3,4,7,8-hexahydroquinoline-2,4-dicarboxylate + 3 O2  (generic compartment 1)
   Genes: pqqC;KPN78578_17810;KPN_01811

Amino sugar and nucleotide sugar metabolism
1. mnxr111256, EC 2.4.2.53, 2.7.8.30
   UDP + 4-deoxy-4-formamido-alpha-L-arabinopyranosyl di-trans,octa-cis-undecaprenyl phosphate <=> UDP-4-deoxy-4-formamido-beta-L-arabinose + di-trans,octa-cis-undecaprenyl phosphate  (generic compartment 1)
   Genes: arnC;KPN78578_38090;KPN_03846
2. mnxr144604, EC 2.1.2.13
   (6S)-10-formyltetrahydrofolate + UDP-4-amino-4-deoxy-beta-L-arabinose <=> (6S)-5,6,7,8-tetrahydrofolate + H(+) + UDP-4-deoxy-4-formamido-beta-L-arabinose  (generic compartment 1)
   Genes: arnA;KPN78578_38080;KPN_03845

polymyxin resistance
1. mnxr111257, EC 3.5.1.-, 3.5.1.n3
   4-deoxy-4-formamido-alpha-L-arabinopyranosyl di-trans,octa-cis-undecaprenyl phosphate + H2O <=> 4-amino-4-deoxy-alpha-L-arabinopyranosyl di-trans,octa-cis-undecaprenyl phosphate + formate  (generic compartment 1)
   Genes: arnD;KPN78578_38070;KPN_03844

Amino acid metabolism: Lysine biosynthesis
1. mnxr113514, EC 4.3.3.7
   (2S,4S)-4-hydroxy-2,3,4,5-tetrahydrodipicolinate + H(+) + H2O <=> pyruvate + L-aspartate 4-semialdehyde  (generic compartment 1)
   Genes: dapA;KPN78578_27610;KPN_02812
2. mnxr148597, EC 1.17.1.8
   (2S,4S)-4-hydroxy-2,3,4,5-tetrahydrodipicolinate + H(+) + NADPH <=> (S)-2,3,4,5-tetrahydrodipicolinate + NADP(+) + H2O  (generic compartment 1)
   Genes: dapB;KPN78578_00380;KPN_00039

N6-L-threonylcarbamoyladenosine37-modified tRNA biosynthesis
1. mnxr113802, EC 2.7.7.87
   diphosphate + L-threonylcarbamoyladenylate + H2O <=> L-threonine + ATP + hydrogencarbonate  (generic compartment 1)
   Genes: tsaC;rimN;KPN78578_36460;KPN_03683

Thiamine metabolism
1. mnxr114031, EC 2.5.1.3
   4-amino-2-methyl-5-(diphosphooxymethyl)pyrimidine + 2 H(+) + 2-(2-carboxy-4-methylthiazol-5-yl)ethyl phosphate <=> diphosphate + CO2 + thiamine phosphate  (generic compartment 1)
   Genes: thiE;KPN78578_43100;KPN_04375
2. mnxr153417, EC 2.2.1.7
   CO2 + 1-deoxy-D-xylulose 5-phosphate <=> H(+) + pyruvate + D-glyceraldehyde 3-phosphate  (generic compartment 1)
   Genes: dxs;KPN78578_03630;KPN_00372

superpathway of fucose and rhamnose degradation
1. mnxr114080, EC 5.1.3.-, 5.1.3.29
   alpha-L-fucose <=> beta-L-fucose  (generic compartment 1)
   Genes: fucU;KPN78578_30950;KPN_03155
2. mnxr114134, EC 5.1.3.-, 5.1.3.32
   alpha-L-rhamnose <=> beta-L-rhamnose  (generic compartment 1)
   Genes: rhaM;KPN78578_41600;KPN_04205

tetrahydromonapterin biosynthesis
1. mnxr114323, EC 1.5.1.-, 1.5.1.50
   5,6,7,8-tetrahydromonapterin + NADP(+) <=> H(+) + NADPH + 7,8-dihydromonapterin  (generic compartment 1)
   Genes: folM;KPN78578_14930;KPN_01523

thiamine diphosphate biosynthesis I (E. coli)
1. mnxr114610, EC 2.5.1.3
   4-amino-2-methyl-5-(diphosphooxymethyl)pyrimidine + 2 H(+) + 2-[(2R,5Z)-2-carboxy-4-methylthiazol-5(2H)-ylidene]ethyl phosphate <=> diphosphate + CO2 + thiamine phosphate  (generic compartment 1)
   Genes: thiE;KPN78578_43100;KPN_04375

molybdenum cofactor biosynthesis
1. mnxr121181, EC 4.6.1.17
   (8S)-3',8-cyclo-7,8-dihydroguanosine 5'-triphosphate <=> cyclic pyranopterin phosphate + diphosphate  (generic compartment 1)
   Genes: moaC;KPN78578_07870;KPN_00812

unsaturated, even numbered fatty acid beta-oxidation
1. mnxr122057, EC 5.3.3.8
   a 4-saturated (2E)-enoyl-CoA <=> a (3E)-enoyl-CoA  (generic compartment 1)
   Genes: fadB;KPN78578_42840;KPN_04340

CDP-diacylglycerol biosynthesis III
1. mnxr122885, EC 2.3.1.275
   an acyl phosphate + sn-glycerol 3-phosphate <=> a 1-acyl-sn-glycero-3-phosphate + phosphate  (generic compartment 1)
   Genes: plsY;KPN78578_33980;KPN_03463

chitobiose degradation
1. mnxr123359, EC 3.5.1.105
   acetate + N'-monoacetylchitobiose-6'-phosphate <=> diacetylchitobiose-6'-phosphate + H2O  (generic compartment 1)
   Genes: chbG;KPN78578_12070;KPN_01235

Methionine and cysteine metabolism
1. mnxr126089, EC 3.1.3.77
   5-methylsulfanyl-2,3-dioxopentyl phosphate + H2O <=> 1,2-dihydroxy-5-(methylsulfanyl)pent-1-en-3-one + phosphate  (generic compartment 1)
   Genes: mtnC;KPN78578_06330;KPN_00644
2. mnxr95227, EC 1.13.11.54
   2 H(+) + 4-methylsulfanyl-2-oxobutanoate + formate <=> 1,2-dihydroxy-5-(methylsulfanyl)pent-1-en-3-one + O2  (generic compartment 1)
   Genes: mtnD;KPN78578_06320;KPN_00643

anhydromuropeptides recycling II
1. mnxr126222, EC 2.7.1.170
   N-acetyl-beta-D-muramate 6-phosphate + H(+) + ADP <=> 1,6-anhydro-N-acetyl-beta-muramate + ATP + H2O  (generic compartment 1)
   Genes: anmK;KPN78578_19480;KPN_01978

5-(carboxymethoxy)uridine biosynthesis
1. mnxr129274
   (S)-S-adenosyl-L-methionine + prephenate <=> carboxy-S-adenosyl-L-methionine + 3-phenylpyruvate + H2O  (generic compartment 1)
   Genes: cmoA;KPN78578_23490;KPN_02384

Glutathione metabolism
1. mnxr138674, EC 3.5.2.9
   H(+) + ADP + L-glutamate + phosphate <=> ATP + 5-oxo-L-proline + 2 H2O  (generic compartment 1)
   Genes: pxpA;KPN78578_07060;KPN_00724

3-phenylpropanoate and 3-(3-hydroxyphenyl)propanoate degradation to 2-hydroxypentadienoate
1. mnxr140120, EC 3.7.1.14
   (2Z)-2-hydroxypenta-2,4-dienoate + H(+) + succinate <=> (2Z,4E)-2-hydroxy-6-oxonona-2,4-dienedioate + H2O  (generic compartment 1)
   Genes: mhpC;KPN78578_20870;KPN_02120

cinnamate and 3-hydroxycinnamate degradation to 2-hydroxypentadienoate
1. mnxr140241, EC 3.7.1.14
   (2Z)-2-hydroxypenta-2,4-dienoate + H(+) + fumarate <=> (2Z,4E,7E)-2-hydroxy-6-oxonona-2,4,7-trienedioate + H2O  (generic compartment 1)
   Genes: mhpC;KPN78578_20870;KPN_02120

Starch and sucrose metabolism
1. mnxr145051, EC 2.7.7.27
   ADP-alpha-D-glucose + diphosphate <=> alpha-D-glucose 1-phosphate + H(+) + ATP  (generic compartment 1)
   Genes: glgC;KPN78578_37590;KPN_03796

Calvin-Benson-Bassham cycle
1. mnxr146354, EC 5.3.1.6, 5.3.1.9
   D-ribulose 5-phosphate <=> aldehydo-D-ribose 5-phosphate  (generic compartment 1)
   Genes: rpiA;KPN78578_32850;KPN_03349

Galactose metabolism
1. mnxr146532, EC 4.1.2.13, 4.1.2.40
   D-tagatofuranose 1,6-bisphosphate <=> D-glyceraldehyde 3-phosphate + dihydroxyacetone phosphate  (generic compartment 1)
   Genes: gatY;KPN78578_35140;KPN_03543

Ubiquinone and other terpenoid-quinone biosynthesis
1. mnxr148517, EC 4.2.1.113
   2-succinylbenzoate + H2O <=> (1R,6R)-6-hydroxy-2-succinyl-cyclohexa-2,4-diene-1-carboxylate  (generic compartment 1)
   Genes: menC;KPN78578_26150;KPN_02659
2. mnxr150168, EC 4.2.99.20
   pyruvate + (1R,6R)-6-hydroxy-2-succinyl-cyclohexa-2,4-diene-1-carboxylate <=> 5-enolpyruvoyl-6-hydroxy-2-succinyl-cyclohex-3-ene-1-carboxylate  (generic compartment 1)
   Genes: menH;KPN78578_26170;KPN_02661

ribose phosphorylation
1. mnxr150194, EC 5.-.-.-, 5.4.99.-, 5.4.99.62
   beta-D-ribofuranose <=> beta-D-ribopyranose  (generic compartment 1)
   Genes: rbsD;KPN78578_41120;KPN_04153

uracil degradation III
1. mnxr150697, EC 1.14.99.46
   NADH + FMNH2 + uracil + O2 <=> FMN + H(+) + (Z)-3-ureidoacrylate + NAD(+) + H2O  (generic compartment 1)
   Genes: rutA;KPN78578_10120;KPN_01038

superpathway of adenosylcobalamin salvage from cobinamide I
1. mnxr151023, EC 2.7.8.26
   adenosylcob(III)inamide-GDP + alpha-ribazole 5'-phosphate <=> GMP + H(+) + adenosylcob(III)alamin 5'-phosphate  (generic compartment 1)
   Genes: cobS;KPN78578_24210;KPN_02464

4-hydroxyphenylacetate degradation
1. mnxr151147, EC 4.1.2.-, 4.1.2.52
   succinate semialdehyde + pyruvate <=> (4S)-4-hydroxy-2-oxoheptanedioate  (generic compartment 1)
   Genes: hpcH;hpaI;KPN78578_47050;KPN_04783

Inositol phosphate metabolism
1. mnxr151619, EC 4.2.1.44
   scyllo-inosose <=> 3D-3,5/4-trihydroxycyclohexane-1,2-dione + H2O  (generic compartment 1)
   Genes: iolE;KPN78578_46040;KPN_04677

Sulfite metabolism
1. mnxr151670, EC 2.8.1.1
   thiocyanate + 2 H(+) + sulfite <=> thiosulfate + hydrogen cyanide  (generic compartment 1)
   Genes: glpE;KPN78578_37540;KPN_03791

Cysteine and methionine metabolism
1. mnxr152744, EC 1.13.11.53
   2 H(+) + formate + CO + 3-(methylsulfanyl)propanoate <=> 1,2-dihydroxy-5-(methylsulfanyl)pent-1-en-3-one + O2  (generic compartment 1)
   Genes: mtnD;KPN78578_06320;KPN_00643
2. mnxr152916, EC 3.2.2.9
   S-adenosyl-L-homocysteine + H2O <=> adenine + S-(5-deoxy-beta-D-ribos-5-yl)-L-homocysteine  (generic compartment 1)
   Genes: mtnN;KPN78578_01730;KPN_00174

Biomass and maintenance functions
1. mnxr153054, EC 2.3.1.193, 2.7.1.1, 2.7.1.2, 2.7.11.24, 3.1.3.1, 3.1.3.2, 3.1.3.29, 3.4.21.53, 3.6.1.-, 3.6.1.15, 3.6.1.3, 3.6.1.5, 3.6.1.8, 3.6.2.1, 3.6.3.1, 3.6.3.10, 3.6.3.11, 3.6.3.12, 3.6.3.14, 3.6.3.15, 3.6.3.16, 3.6.3.17, 3.6.3.18, 3.6.3.19, 3.6.3.2, 3.6.3.20, 3.6.3.21, 3.6.3.22, 3.6.3.23, 3.6.3.24, 3.6.3.25, 3.6.3.26, 3.6.3.27, 3.6.3.28, 3.6.3.29, 3.6.3.3, 3.6.3.30, 3.6.3.31, 3.6.3.32, 3.6.3.33, 3.6.3.34, 3.6.3.35, 3.6.3.36, 3.6.3.37, 3.6.3.38, 3.6.3.39, 3.6.3.4, 3.6.3.40, 3.6.3.41, 3.6.3.42, 3.6.3.43, 3.6.3.44, 3.6.3.46, 3.6.3.47, 3.6.3.48, 3.6.3.49, 3.6.3.5, 3.6.3.50, 3.6.3.51, 3.6.3.52, 3.6.3.53, 3.6.3.54, 3.6.3.55, 3.6.3.6, 3.6.3.7, 3.6.3.8, 3.6.3.9, 3.6.4.1, 3.6.4.10, 3.6.4.11, 3.6.4.12, 3.6.4.13, 3.6.4.2, 3.6.4.3, 3.6.4.4, 3.6.4.5, 3.6.4.6, 3.6.4.7, 3.6.4.8, 3.6.4.9, 5.6.1.1, 5.6.1.7, 5.6.1.8, 7.1.2.1, 7.1.2.2, 7.6.2.1, 7.6.2.2
   H(+) + ADP + phosphate <=> ATP + H2O  (generic compartment 1)
   Genes: rhlB;KPN78578_42290;KPN_04281 or ruvA;KPN78578_23410;KPN_02376 or ruvB;KPN78578_23400;KPN_02375

Pentose phosphate pathway
1. mnxr153401, EC 4.1.2.4
   2-deoxy-D-ribose 5-phosphate <=> D-glyceraldehyde 3-phosphate + acetaldehyde  (generic compartment 1)
   Genes: deoC;KPN78578_16720;KPN_01702
2. mnxr188641, EC 3.1.1.31
   6-phospho-D-glucono-1,5-lactone + H2O <=> H(+) + 6-phospho-D-gluconate  (generic compartment 1)
   Genes: pgl;ybhE;KPN78578_07560;KPN_00781

Pantothenate and CoA biosynthesis
1. mnxr173045, EC 1.1.1.383, 1.1.1.86
   (2S)-2-acetolactate + H(+) + NADPH <=> NADP(+) + (2R)-2,3-dihydroxy-3-methylbutanoate  (generic compartment 1)
   Genes: ilvC;KPN78578_42210;KPN_04273

Glycine and Serine Metabolism
1. mnxr188117, EC 2.1.2.1
   (6R)-5,10-methylene-5,6,7,8-tetrahydrofolate + glycine + H2O <=> (6S)-5,6,7,8-tetrahydrofolate + L-serine  (generic compartment 1)
   Genes: glyA;KPN78578_28250;KPN_02876

Riboflavin metabolism
1. mnxr188167, EC 3.5.4.25
   GTP + 3 H2O <=> 2,5-diamino-6-hydroxy-4-(5-phosphoribosylamino)-pyrimidine + diphosphate + 2 H(+) + formate  (generic compartment 1)
   Genes: ribA;KPN78578_12450;KPN_01273

Folate Metabolism
1. mnxr188454, EC 1.5.1.15, 3.5.4.9
   (6S)-10-formyltetrahydrofolate + H(+) <=> 5,10-methenyltetrahydrofolate + H2O  (generic compartment 1)
   Genes: folD;KPN78578_04740;KPN_00484
2. mnxr188456, EC 1.5.1.15, 1.5.1.5
   (6R)-5,10-methylene-5,6,7,8-tetrahydrofolate + NADP(+) <=> 5,10-methenyltetrahydrofolate + NADPH  (generic compartment 1)
   Genes: folD;KPN78578_04740;KPN_00484

NAD Metabolism
1. mnxr188513, EC 2.7.7.1, 2.7.7.18
   deamido-NAD(+) + diphosphate <=> nicotinate beta-D-ribonucleotide + H(+) + ATP  (generic compartment 1)
   Genes: nadD;KPN78578_06600;KPN_00671

Propanoate metabolism
1. mnxr188623, EC 2.3.1.-, 2.3.1.222, 2.3.1.8
   propanoyl-CoA + phosphate <=> propanoyl phosphate + CoA  (generic compartment 1)
   Genes: pduL;KPN78578_31490;KPN_03212
2. mnxr95897, EC 2.7.2.1, 2.7.2.14, 2.7.2.15, 2.7.2.7
   propanoate + ATP <=> propanoyl phosphate + ADP  (generic compartment 1)
   Genes: pduW;KPN78578_31590;KPN_03222

Pyrimidine metabolism
1. mnxr188732, EC 2.4.2.2
   alpha-D-ribose 1-phosphate + cytosine <=> cytidine + phosphate  (generic compartment 1)
   Genes: ppnP;KPN78578_03260;KPN_00335

TCA cycle;CO2 fixation
1. mnxr188878, EC 6.2.1.5
   succinyl-CoA + ADP + phosphate <=> succinate + ATP + CoA  (generic compartment 1)
   Genes: sucC;KPN78578_07160;KPN_00734

Streptomycin biosynthesis
1. mnxr189677, EC 1.1.1.18
   NADH + scyllo-inosose + H(+) <=> myo-inositol + NAD(+)  (generic compartment 1)
   Genes: iolG;KPN78578_46020;KPN_04675

Purine catabolism
1. mnxr189684, EC 3.6.1.-, 3.6.1.15, 3.6.1.3, 3.6.1.5, 3.6.1.73
   ITP + H2O <=> IDP + H(+) + phosphate  (generic compartment 1)
   Genes: KPN78578_47680;KPN_04849

Methionine metabolism;Urea cycle and metabolism of amino groups
1. mnxr190686, EC 2.5.1.16
   S-methyl-5'-thioadenosine + spermidine + H(+) <=> S-adenosyl 3-(methylsulfanyl)propylamine + putrescine  (generic compartment 1)
   Genes: speE;KPN78578_01260;KPN_00127

Cofactor and Prosthetic Group Biosynthesis, Pantothenate and CoA Biosynthesis
1. mnxr190696, EC 2.7.7.3
   3'-dephospho-CoA + diphosphate <=> H(+) + (R)-4'-phosphopantetheine + ATP  (generic compartment 1)
   Genes: coaD;KPN78578_39350;KPN_03974

superpathway of aromatic compound degradation via 3-oxoadipate
1. mnxr192008, EC 4.2.1.80
   (2Z)-2-hydroxypenta-2,4-dienoate + H2O <=> (S)-4-hydroxy-2-oxopentanoate  (generic compartment 1)
   Genes: mhpD;KPN78578_20860;KPN_02119

5'-deoxyadenosine degradation II
1. mnxr192382, EC 3.2.2.9
   5'-deoxyadenosine + H2O <=> 5-deoxy-D-ribose + adenine  (generic compartment 1)
   Genes: mtnN;KPN78578_01730;KPN_00174

Butirosin and neomycin biosynthesis
1. mnxr192658, EC 1.5.1.-, 1.5.1.29, 1.5.1.39, 1.5.1.41, 1.5.1.42
   NADH + FMN + 2 H(+) <=> FMNH2 + NAD(+)  (generic compartment 1)
   Genes: rutF;KPN78578_10070;KPN_01033

Alanine and Aspartate Metabolism
1. mnxr96060, EC 6.3.1.1, 6.3.5.4
   L-asparagine + diphosphate + H(+) + AMP <=> L-aspartate + ATP + NH4(+)  (generic compartment 1)
   Genes: asnA;KPN78578_41080;KPN_04149

ROS Detoxification
1. mnxr96455, EC 1.11.1.21, 1.11.1.6, 1.14.18.1
   2 H2O2 <=> O2 + 2 H2O  (generic compartment 1)
   Genes: katG;KPN78578_17890;KPN_01819

Glycerophospholipid metabolism
1. mnxr99876, EC 1.1.1.8, 1.1.1.94, 1.1.5.3
   NADH + H(+) + dihydroxyacetone phosphate <=> sn-glycerol 3-phosphate + NAD(+)  (generic compartment 1)
   Genes: gpsA;KPN78578_39130;KPN_03952